Inositol phosphate metabolism in an organism or community that the file does not name
Subsystem of Automatically generated model for Zebrafish-Brain-dko - Zebrafish-Brain-dko (SimonLammmm/ad-pd-retinoid), a genome-scale metabolic model of an organism or community that the file does not name. It holds 29 reactions.
The model file names no subsystems; reactions are grouped by the subsystem or pathway that their identifiers have in BiGG, VMH, KEGG or MetaCyc, so a group may be only a fragment of its pathway.

1. 1D-myo-Inositol 4-phosphate phosphohydrolase [cytosol], EC 3.1.3.25
   H2O + 1D-myo-Inositol 4-phosphate -> Phosphate + Myo-Inositol  (cytoplasm)

2. CDP-diacylglycerol:myo-inositol 3-phosphatidyltransferase [endoplasmic reticulum membrane], EC 2.7.8.11
   Myo-Inositol [cytoplasm] + CDP-1,2-diacylglycerol [membrane] -> CMP [cytoplasm] + 1-Phosphatidyl-D-myo-inositol [membrane]

3. 1-Phosphatidyl-D-myo-inositol inositolphosphohydrolase [cytosol], EC 4.6.1.13
   H2O [cytoplasm] + 1-Phosphatidyl-D-myo-inositol [membrane] -> Diacylglycerol [cytoplasm] + 1D-myo-Inositol 1-phosphate [cytoplasm]

4. 1-Phosphatidyl-1D-myo-inositol-4,5-bisphosphate inositoltrisphosphohydrolase [plasma membrane], EC 3.1.4.11
   H2O [cytoplasm] + 1-Phosphatidyl-D-myo-inositol 4,5-bisphosphate [membrane] <-> Diacylglycerol [cytoplasm] + D-myo-Inositol 1,4,5-trisphosphate [cytoplasm]

5. D-myo-Inositol-1,4,5-trisphosphate 5-phosphohydrolase [cytosol], EC 3.1.3.56
   H2O + D-myo-Inositol 1,4,5-trisphosphate -> Phosphate + Mi14p c  (cytoplasm)

6. D-myo-Inositol-1,4-bisphosphate 1-phosphohydrolase [cytosol], EC 3.1.3.57
   H2O + Mi14p c -> Phosphate + 1D-myo-Inositol 4-phosphate  (cytoplasm)

7. ATP:1D-myo-inositol-1,4,5-trisphosphate 3-phosphotransferase [cytosol], EC 2.7.1.127
   ATP + D-myo-Inositol 1,4,5-trisphosphate -> ADP + Inositol 1,3,4,5-tetrakisphosphate  (cytoplasm)

8. D-myo-Inositol 1,3,4,5-tetrakisphosphate 5-phosphohydrolase [cytosol], EC 3.1.3.56
   H2O + Inositol 1,3,4,5-tetrakisphosphate -> Phosphate + Mi134p c  (cytoplasm)

9. D-myo-Inositol 1,3,4-trisphosphate 1-phosphohydrolase [cytosol], EC 3.1.3.57
   H2O + Mi134p c -> Phosphate + Mi34p c  (cytoplasm)

10. D-myo-Inositol-3,4-bisphosphate 4-phosphohydrolase [cytosol], EC 3.1.3.66
   H2O + Mi34p c -> Phosphate + 1D-myo-Inositol 3-phosphate  (cytoplasm)

11. 1D-myo-Inositol 3-phosphate phosphohydrolase [cytosol], EC 3.1.3.25
   H2O + 1D-myo-Inositol 3-phosphate -> Phosphate + Myo-Inositol  (cytoplasm)

12. ATP:1D-myo-inositol-1,3,4-trisphosphate 5-phosphotransferase [cytosol], EC 2.7.1.159
   ATP + Mi134p c -> ADP + Inositol 1,3,4,5-tetrakisphosphate  (cytoplasm)

13. ATP:1-Phosphatidyl-1D-myo-inositol 4-phosphotransferase [Golgi membrane], EC 2.7.1.67
   ATP [cytoplasm] + 1-Phosphatidyl-D-myo-inositol [membrane] -> ADP [cytoplasm] + 1-Phosphatidyl-1D-myo-inositol 4-phosphate [membrane]

14. ATP:1-phosphatidyl-1D-myo-inositol-4-phosphate 5-phosphotransferase [cytosol], EC 2.7.1.68
   ATP [cytoplasm] + 1-Phosphatidyl-1D-myo-inositol 4-phosphate [membrane] -> ADP [cytoplasm] + 1-Phosphatidyl-D-myo-inositol 4,5-bisphosphate [membrane]

15. Phosphatidyl-myo-inositol-4,5-bisphosphate 4-phosphohydrolase [Golgi membrane], EC 3.1.3.36
   H2O [cytoplasm] + 1-Phosphatidyl-D-myo-inositol 4,5-bisphosphate [membrane] <-> Phosphate [cytoplasm] + 1-Phosphatidyl-1D-myo-inositol 4-phosphate [membrane]

16. ATP:1-phosphatidyl-1D-myo-inositol-4-phosphate 5-phosphotransferase [plasma membrane], EC 2.7.1.68
   ATP [cytoplasm] + 1-Phosphatidyl-1D-myo-inositol 4-phosphate [membrane] -> ADP [cytoplasm] + 1-Phosphatidyl-D-myo-inositol 4,5-bisphosphate [membrane]

17. Phosphatidyl-myo-inositol-4,5-bisphosphate 4-phosphohydrolase [plasma membrane], EC 3.1.3.36
   H2O [cytoplasm] + 1-Phosphatidyl-D-myo-inositol 4,5-bisphosphate [membrane] <-> Phosphate [cytoplasm] + 1-Phosphatidyl-1D-myo-inositol 4-phosphate [membrane]

18. ATP:1-phosphatidyl-1D-myo-inositol-4-phosphate 3-phosphotransferase [Golgi membrane], EC 2.7.1.154
   ATP [cytoplasm] + 1-Phosphatidyl-1D-myo-inositol 4-phosphate [membrane] -> ADP [cytoplasm] + 1-Phosphatidyl-1D-myo-inositol 3,4-bisphosphate [membrane]

19. 1-phosphatidyl-1D-myo-inositol-3,4-bisphosphate 4-phosphohydrolase [cytosol], EC 3.1.3.66
   H2O [cytoplasm] + 1-Phosphatidyl-1D-myo-inositol 3,4-bisphosphate [membrane] -> Phosphate [cytoplasm] + 1-Phosphatidyl-1D-myo-inositol 3-phosphate [membrane]

20. 1-Phosphatidyl-1D-myo-inositol 3-phosphate 3-phosphohydrolase [peroxisome]
   H2O [peroxisomal matrix] + 1-Phosphatidyl-1D-myo-inositol 3-phosphate [membrane] -> Phosphate [peroxisomal matrix] + 1-Phosphatidyl-D-myo-inositol [membrane]

21. ATP:1-Phosphatidyl-1D-myo-inositol 4-phosphotransferase [endoplasmic reticulum membrane], EC 2.7.1.67
   ATP [cytoplasm] + 1-Phosphatidyl-D-myo-inositol [membrane] -> ADP [cytoplasm] + 1-Phosphatidyl-1D-myo-inositol 4-phosphate [membrane]

22. ATP:1-phosphatidyl-1D-myo-inositol-4-phosphate 3-phosphotransferase [plasma membrane], EC 2.7.1.154
   ATP [cytoplasm] + 1-Phosphatidyl-1D-myo-inositol 4-phosphate [membrane] -> ADP [cytoplasm] + 1-Phosphatidyl-1D-myo-inositol 3,4-bisphosphate [membrane]

23. 1-phosphatidyl-1D-myo-inositol-3,4-bisphosphate 4-phosphohydrolase [lysosomal membrane], EC 3.1.3.66
   H2O [cytoplasm] + 1-Phosphatidyl-1D-myo-inositol 3,4-bisphosphate [membrane] <-> Phosphate [cytoplasm] + 1-Phosphatidyl-1D-myo-inositol 3-phosphate [membrane]

24. ATP:1-Phosphatidyl-1D-myo-inositol 4-phosphotransferase [plasma membrane], EC 2.7.1.67
   ATP [cytoplasm] + 1-Phosphatidyl-D-myo-inositol [membrane] -> ADP [cytoplasm] + 1-Phosphatidyl-1D-myo-inositol 4-phosphate [membrane]

25. ATP:1-phosphatidyl-1D-myo-inositol 3-phosphotransferase [cytosol], EC 2.7.1.137
   ATP [cytoplasm] + 1-Phosphatidyl-D-myo-inositol [membrane] -> ADP [cytoplasm] + 1-Phosphatidyl-1D-myo-inositol 3-phosphate [membrane]

26. ATP:1-phosphatidyl-1D-myo-inositol 3-phosphotransferase [plasma membrane], EC 2.7.1.154
   ATP [cytoplasm] + 1-Phosphatidyl-D-myo-inositol [membrane] -> ADP [cytoplasm] + 1-Phosphatidyl-1D-myo-inositol 3-phosphate [membrane]

27. ATP:1-phosphatidyl-1D-myo-inositol-4,5-bisphosphate 3-phosphotransferase [plasma membrane], EC 2.7.1.153, 2.7.1.154
   ATP [cytoplasm] + 1-Phosphatidyl-D-myo-inositol 4,5-bisphosphate [membrane] -> ADP [cytoplasm] + Phosphatidylinositol-3,4,5-trisphosphate [membrane]

28. Phosphatidylinositol-3,4,5-trisphosphate 3-phosphohydrolase [cytosol], EC 3.1.3.67
   H2O [cytoplasm] + Phosphatidylinositol-3,4,5-trisphosphate [membrane] -> Phosphate [cytoplasm] + 1-Phosphatidyl-D-myo-inositol 4,5-bisphosphate [membrane]

29. Phosphatidylinositol-3,4,5-trisphosphate 3-phosphohydrolase [nucleus], EC 3.1.3.67
   H2O [nucleoplasm] + Phosphatidylinositol-3,4,5-trisphosphate [membrane] -> Phosphate [nucleoplasm] + 1-Phosphatidyl-D-myo-inositol 4,5-bisphosphate [membrane]